186192.0 (lanl/friendlyNets): Valine, leucine and isoleucine degradation
Organism: Marinithermus hydrothermalis
19 reactions and 17 genes.
The model file names no subsystems; reactions are grouped by the subsystem or pathway that their identifiers have in BiGG, VMH, KEGG or MetaCyc, so a group may be only a fragment of its pathway.

- Propionyl-CoA + ATP + H2CO3 → D-methylmalonyl-CoA + ADP + Phosphate + H+ in the cytosol. Propanoyl-CoA:carbon-dioxide ligase (ADP-forming) (EC 6.4.1.3), encoded by AEB12382.1 or AEB11662.1.
- L-methylmalonyl-CoA ⇌ D-methylmalonyl-CoA in the cytosol. Methylmalonyl-CoA epimerase (EC 5.1.99.1), encoded by AEB11161.1.
- 2-methyl-3-hydroxy-butyryl-CoA + NAD ⇌ 2-Methylacetoacetyl-CoA + NADH + H+ in the cytosol. (2S,3S)-3-hydroxy-2-methylbutanoyl-CoA:NAD+ oxidoreductase (EC 1.1.1.178, 1.1.1.35), encoded by AEB12007.1.
- Acetyl-CoA + Propionyl-CoA ⇌ CoA + 2-Methylacetoacetyl-CoA in the cytosol. acetyl-CoA:propanoyl-CoA 2-C-acetyltransferase (EC 2.3.1.16, 2.3.1.9), encoded by AEB12121.1 or AEB10806.1 or AEB12013.1 or AEB11797.1.
- Dihydrolipoamide + Isobutyryl-CoA ⇌ CoA + S-(2-Methylpropionyl)-dihydrolipoamide in the cytosol. 2-methylpropanoyl-CoA:enzyme N6-(dihydrolipoyl)lysine S-(2-methylpropanoyl)transferase (EC 2.3.1.168), encoded by AEB11458.1.
- Lipoamide + 2-Methyl-1-hydroxypropyl-TPP ⇌ TPP + S-(2-Methylpropionyl)-dihydrolipoamide in the cytosol. rxn07431 (EC 1.2.4.4), encoded by AEB11459.1 and AEB11460.1.
- 3MOP + TPP + H+ → 2-Methyl-1-hydroxybutyl-TPP + CO2 in the cytosol. rxn07434 (EC 1.2.4.4), encoded by AEB11459.1 and AEB11460.1.
- Lipoamide + 2-Methyl-1-hydroxybutyl-TPP ⇌ S-(2-Methylbutanoyl)-dihydrolipoamide-E + TPP in the cytosol. rxn07435 (EC 1.2.4.4), encoded by AEB11459.1 and AEB11460.1.
- 3-Methyl-1-hydroxybutyl-TPP + Lipoamide ⇌ S-(3-Methylbutanoyl)-dihydrolipoamide-E + TPP in the cytosol. rxn07433 (EC 1.2.4.4), encoded by AEB11459.1 and AEB11460.1.
- TPP + H+ + 3-Methyl-2-oxobutanoate → CO2 + 2-Methyl-1-hydroxypropyl-TPP in the cytosol. rxn07430 (EC 1.2.4.4), encoded by AEB11459.1 and AEB11460.1.
- TPP + H+ + 4MOP → CO2 + 3-Methyl-1-hydroxybutyl-TPP in the cytosol. rxn07432 (EC 1.2.4.4), encoded by AEB11459.1 and AEB11460.1.
- Isovaleryl-CoA + Dihydrolipoamide ⇌ CoA + S-(3-Methylbutanoyl)-dihydrolipoamide-E in the cytosol. 3-methylbutanoyl-CoA:enzyme N6-(dihydrolipoyl)lysine S-(3-methylbutanoyl)transferase (EC 2.3.1.168), encoded by AEB11458.1.
- 2-Methylbutyryl-CoA + Dihydrolipoamide ⇌ CoA + S-(2-Methylbutanoyl)-dihydrolipoamide-E in the cytosol. (S)-2-methylbutanoyl-CoA:enzyme N6-(dihydrolipoyl)lysine S-(2-methylbutanoyl)transferase (EC 2.3.1.168), encoded by AEB11458.1.
- L-Isoleucine + 2-Oxoglutarate ⇌ L-Glutamate + 3MOP in the cytosol. L-Isoleucine:2-oxoglutarate aminotransferase (EC 2.6.1.42), encoded by AEB12781.1.
- L-Valine + 2-Oxoglutarate ⇌ L-Glutamate + 3-Methyl-2-oxobutanoate in the cytosol. L-Valine:2-oxoglutarate aminotransferase (EC 2.6.1.42, 2.6.1.6), encoded by AEB12781.1.
- 2-Oxoglutarate + L-Leucine ⇌ 4MOP + L-Glutamate in the cytosol. L-Leucine:2-oxoglutarate aminotransferase (EC 2.6.1.42, 2.6.1.6, 2.6.1.67), encoded by AEB12781.1.
- Methacrylyl-CoA + H2O ⇌ (S)-3-Hydroxyisobutyryl-CoA in the cytosol. (S)-3-Hydroxyisobutyryl-CoA hydro-lyase (EC 4.2.1.17), encoded by AEB12812.1 or AEB10858.1 or AEB12020.1.
- 2-methyl-3-hydroxy-butyryl-CoA ⇌ Tiglyl-CoA + H2O in the cytosol. (2S,3S)-3-Hydroxy-2-methylbutanoyl-CoA hydro-liase (EC 4.2.1.17), encoded by AEB12812.1 or AEB10858.1 or AEB12020.1.
- L-methylmalonyl-CoA ⇌ Succinyl-CoA in the cytosol. (R)-Methylmalonyl-CoA CoA-carbonylmutase (EC 5.4.99.2), encoded by AEB11747.1 or AEB12149.1.

Genes: AEB11459.1, AEB11460.1, AEB12382.1, AEB11662.1, AEB12007.1, AEB11458.1, AEB12781.1, AEB12812.1, AEB10858.1, AEB12020.1, AEB11161.1, AEB11747.1, AEB12149.1, AEB12121.1, AEB10806.1, AEB12013.1, AEB11797.1